Model Exported from COBRA Toolbox (emilpaulitz/PCM): Galactose metabolism
Organism: an organism or community that the file does not name
10 reactions and 11 genes.

1. ITP:D-tagatose 6-phosphate 1-phosphotransferase (R03239), EC 2.7.1.11
   ITP + D-Tagatose 6-phosphate -> IDP + D-Tagatose 1,6-bisphosphate  (chloroplast)
   Genes: LOC102586088 or lcl_NW_006239010.1_prot_XP_006346747.1_10892

2. sucrose glucohydrolase (R00801), EC 3.2.1.10, 3.2.1.20, 3.2.1.26, 3.2.1.48
   H2O, water + Sucrose -> Glucose + D-Fructose  (chloroplast)
   Genes: LOC102588661
   Note: Evidence and GPR from Uniprot or BRENDA

3. 1-alpha-D-galactosyl-myo-inositol:raffinose galactosyltransferase (R03418), EC 2.4.1.67
   Raffinose + alpha-D-Galactosyl-(1->3)-1D-myo-inositol -> myo-Inositol + Stachyose  (chloroplast)
   Genes: unknown gene
   Note: Evidence and GPR from Uniprot or BRENDA

4. alpha-D-Glucose 1-phosphate 1,6-phosphomutase (R00959), EC 5.4.2.2
   2 H+, proton + Glucose 1-phosphate <-> alpha-D-Glucose 6-phosphate  (chloroplast)
   Genes: LOC102585015 or lcl_NW_006239332.1_prot_NP_001275281.1_30819

5. ATP:D-tagatose-6-phosphate 1-phosphotransferase (R03236), EC 2.7.1.11
   Adenosine 5-triphosphate + H+, proton + D-Tagatose 6-phosphate -> Adenosine 5-diphosphate + D-Tagatose 1,6-bisphosphate  (chloroplast)
   Genes: LOC102586088 or lcl_NW_006239010.1_prot_XP_006346747.1_10892

6. ATP:alpha-D-galactose 1-phosphotransferase (R01092), EC 2.7.1.6
   Adenosine 5-triphosphate + H+, proton + alpha-D-Galactose <-> Adenosine 5-diphosphate + alpha-D-Galactose 1-phosphate  (chloroplast)
   Genes: Potri.008G102800 or Potri.010G148100
   Note: Evidence and GPR from Uniprot or BRENDA

7. UDP-glucose:alpha-D-galactose-1-phosphate uridylyltransferase (R00955), EC 2.7.7.12
   UDP-Glucose + alpha-D-Galactose 1-phosphate <-> UDP-alpha-D-galactose + 2 H+, proton + Glucose 1-phosphate  (chloroplast)
   Note: Evidence and GPR from Uniprot or BRENDA

8. UTP:alpha-D-galactose-1-phosphate uridylyltransferase (R00502), EC 2.7.7.10, 2.7.7.64
   Uridine triphosphate + alpha-D-Galactose 1-phosphate <-> Diphosphate, Pyrophosphate + UDP-alpha-D-galactose + H+, proton  (chloroplast)
   Genes: Potri.002G077400 or Potri.005G183200 or Potri.019G034400 or Potri.006G233200
   Note: Evidence and GPR from Uniprot or BRENDA

9. CTP:D-tagatose 6-phosphate 1-phosphotransferase (R03237), EC 2.7.1.11
   Cytidine triphosphate + H+, proton + D-Tagatose 6-phosphate -> CDP + D-Tagatose 1,6-bisphosphate  (chloroplast)
   Genes: LOC102586088 or lcl_NW_006239010.1_prot_XP_006346747.1_10892

10. UTP:D-tagatose 6-phosphate 1-phosphotransferase (R03238), EC 2.7.1.11
   Uridine triphosphate + H+, proton + D-Tagatose 6-phosphate -> Uridine diphosphate + D-Tagatose 1,6-bisphosphate  (chloroplast)
   Genes: LOC102586088 or lcl_NW_006239010.1_prot_XP_006346747.1_10892